# Biosynthesis of amino acids - Anaerococcus obesiensis
KEGG pathway aob01230
Organism: Anaerococcus obesiensis (Prokaryotes > Bacteria > other Bacillota > Anaerococcus)
Derived from the reference map by orthology, which does not show that the pathway is active here.
Class: Pathway map

This map presents a modular architecture of the biosynthesis pathways of twenty amino acids, which may be viewed as consisting of the core part and its extensions. The core part is the KEGG module for conversion of three-carbon compounds from glyceraldehyde-3P to pyruvate, together with the pathways around serine and glycine. This KEGG module is the most conserved one in the KEGG MODULE database and is found in almost all the completely sequenced genomes. The extensions are the pathways containing the reaction modules RM001, RM033, RM032, and RM002 for biosynthesis of branched-chain amino acids (left) and basic amino acids (bottom), and the pathways for biosynthesis of histidine and aromatic amino acids (top right). It is interesting to note that the so-called essential amino acids that cannot be synthesized in human and other organisms generally appear in these extensions. Furthermore, the bottom extension of basic amino acids appears to be most divergent containing multiple pathways for lysine biosynthesis and multiple gene sets for arginine biosynthesis.

## Glycolysis, core module involving three-carbon compounds (module M00002, complete in this genome)
1) Glycerone phosphate <=> D-Glyceraldehyde 3-phosphate. D-Glyceraldehyde 3-phosphate <=> Glycerone phosphate (R01015, EC 5.3.1.1). Catalysed by triosephosphate isomerase (TIM): I6H46_08480.
2) D-Glyceraldehyde 3-phosphate <=> 3-Phospho-D-glyceroyl phosphate. D-Glyceraldehyde 3-phosphate + Orthophosphate + NAD+ <=> 3-Phospho-D-glyceroyl phosphate + NADH + H+ (R01061, EC 1.2.1.12). Catalysed by glyceraldehyde 3-phosphate dehydrogenase (phosphorylating): gap (I6H46_08490).
3) 3-Phospho-D-glyceroyl phosphate <=> 3-Phospho-D-glycerate. ATP + 3-Phospho-D-glycerate <=> ADP + 3-Phospho-D-glyceroyl phosphate (R01512, EC 2.7.2.3). Catalysed by phosphoglycerate kinase: I6H46_08485.
4) 3-Phospho-D-glycerate <=> 2-Phospho-D-glycerate. 2-Phospho-D-glycerate <=> 3-Phospho-D-glycerate (R01518, EC 5.4.2.11). Catalysed by 2,3-bisphosphoglycerate-dependent phosphoglycerate mutase: gpmA (I6H46_03480).
5) 2-Phospho-D-glycerate <=> Phosphoenolpyruvate. 2-Phospho-D-glycerate <=> Phosphoenolpyruvate + H2O (R00658, EC 4.2.1.11). Catalysed by enolase 1/2/3: eno (I6H46_08475).
6) Phosphoenolpyruvate => Pyruvate. ATP + Pyruvate <=> ADP + Phosphoenolpyruvate (R00200, EC 2.7.1.40). Catalysed by pyruvate kinase: pyk (I6H46_07010).

## Pentose phosphate pathway, non-oxidative phase, fructose-6P => ribose-5P (module M00007, complete in this genome)
1) D-Fructose 6-phosphate + D-Glyceraldehyde 3-phosphate <=> D-Erythrose 4-phosphate + D-Xylulose 5-phosphate (R01067, EC 2.2.1.1). Catalysed by transketolase: tkt (I6H46_08300), tkt (I6H46_09485).
2) D-Erythrose 4-phosphate + D-Fructose 6-phosphate <=> Sedoheptulose 7-phosphate + D-Glyceraldehyde 3-phosphate. Sedoheptulose 7-phosphate + D-Glyceraldehyde 3-phosphate <=> D-Erythrose 4-phosphate + D-Fructose 6-phosphate (R08575, EC 2.2.1.2). Catalysed by transaldolase: fsa (I6H46_09490).
3) Sedoheptulose 7-phosphate + D-Glyceraldehyde 3-phosphate <=> D-Ribose 5-phosphate + D-Xylulose 5-phosphate (R01641, EC 2.2.1.1). Catalysed by transketolase: tkt.
4) D-Xylulose 5-phosphate <=> D-Ribulose 5-phosphate. D-Ribulose 5-phosphate <=> D-Xylulose 5-phosphate (R01529, EC 5.1.3.1). Catalysed by ribulose-phosphate 3-epimerase: rpe (I6H46_06970).
5) D-Ribulose 5-phosphate <=> D-Ribose 5-phosphate. D-Ribose 5-phosphate <=> D-Ribulose 5-phosphate (R01056, EC 5.3.1.6). Catalysed by ribose 5-phosphate isomerase B: rpiB (I6H46_08305).

## Proline biosynthesis, glutamate => proline (module M00015, complete in this genome)
1) L-Glutamate => L-Glutamyl 5-phosphate. ATP + L-Glutamate <=> ADP + L-Glutamyl 5-phosphate (R00239, EC 2.7.2.11). Catalysed by glutamate 5-kinase: proB (I6H46_01345).
2) L-Glutamyl 5-phosphate => L-Glutamate 5-semialdehyde. L-Glutamate 5-semialdehyde + Orthophosphate + NADP+ <=> L-Glutamyl 5-phosphate + NADPH + H+ (R03313, EC 1.2.1.41). Catalysed by glutamate-5-semialdehyde dehydrogenase: I6H46_01340.
3) L-Glutamate 5-semialdehyde => (S)-1-Pyrroline-5-carboxylate. L-Glutamate 5-semialdehyde <=> (S)-1-Pyrroline-5-carboxylate + H2O (R03314). Non-enzymatic.
4) (S)-1-Pyrroline-5-carboxylate => L-Proline. L-Proline + NADP+ <=> (S)-1-Pyrroline-5-carboxylate + NADPH + H+ (R01251, EC 1.5.1.2). Catalysed by pyrroline-5-carboxylate reductase: proC (I6H46_01335).

## Cysteine biosynthesis, serine => cysteine (module M00021, complete in this genome)
1) L-Serine => O-Acetyl-L-serine. L-Serine + Acetyl-CoA <=> O-Acetyl-L-serine + CoA (R00586, EC 2.3.1.30). Catalysed by serine O-acetyltransferase: I6H46_02115, I6H46_08210.
2) O-Acetyl-L-serine + Hydrogen sulfide => L-Cysteine. O-Acetyl-L-serine + Hydrogen sulfide <=> L-Cysteine + Acetate (R00897, EC 2.5.1.47). Catalysed by cysteine synthase: cysK (I6H46_08215).

## Shikimate pathway, phosphoenolpyruvate + erythrose-4P => chorismate (module M00022, partly present)
1) Phosphoenolpyruvate + D-Erythrose 4-phosphate => 2-Dehydro-3-deoxy-D-arabino-heptonate 7-phosphate. Phosphoenolpyruvate + D-Erythrose 4-phosphate + H2O <=> 2-Dehydro-3-deoxy-D-arabino-heptonate 7-phosphate + Orthophosphate (R01826, EC 2.5.1.54). Catalysed by 3-deoxy-7-phosphoheptulonate synthase: aroF (I6H46_04545).
2) 2-Dehydro-3-deoxy-D-arabino-heptonate 7-phosphate => 3-Dehydroquinate. 2-Dehydro-3-deoxy-D-arabino-heptonate 7-phosphate <=> 3-Dehydroquinate + Orthophosphate (R03083, EC 4.2.3.4). Catalysed by 3-dehydroquinate synthase: aroB (I6H46_00135).
3) 3-Dehydroquinate => 3-Dehydroshikimate. 3-Dehydroquinate <=> 3-Dehydroshikimate + H2O (R03084, EC 4.2.1.10). Catalysed by 3-dehydroquinate dehydratase II: aroQ (I6H46_00120).
4) 3-Dehydroshikimate => Shikimate. Reaction R02413. No gene is listed for this step.
5) Shikimate => Shikimate 3-phosphate. Reaction R02412. No gene is listed for this step.
6) Shikimate 3-phosphate => 5-O-(1-Carboxyvinyl)-3-phosphoshikimate. Reaction R03460. No gene is listed for this step.
7) 5-O-(1-Carboxyvinyl)-3-phosphoshikimate => Chorismate. 5-O-(1-Carboxyvinyl)-3-phosphoshikimate <=> Chorismate + Orthophosphate (R01714, EC 4.2.3.5). Catalysed by chorismate synthase: aroC (I6H46_04550).

## Tyrosine biosynthesis, chorismate => HPP => tyrosine (module M00025, partly present)
1) Chorismate <=> Prephenate (R01715, EC 5.4.99.5). Catalysed by chorismate mutase / prephenate dehydratase: I6H46_04555.
2) Prephenate => 3-(4-Hydroxyphenyl)pyruvate. Prephenate + NAD+ <=> 3-(4-Hydroxyphenyl)pyruvate + CO2 + NADH + H+ (R01728, EC 1.3.1.12). Catalysed by prephenate dehydrogenase: I6H46_00140.
3) 3-(4-Hydroxyphenyl)pyruvate => L-Tyrosine. Reaction R00734. No gene is listed for this step.

## Formaldehyde assimilation, ribulose monophosphate pathway (module M00345, partly present)
1) D-Ribulose 5-phosphate + Formaldehyde <=> D-arabino-Hex-3-ulose 6-phosphate. Reaction R05338. No gene is listed for this step.
2) D-arabino-Hex-3-ulose 6-phosphate <=> D-Fructose 6-phosphate. Reaction R05339. No gene is listed for this step.
3) D-Fructose 6-phosphate <=> D-Fructose 1,6-bisphosphate. ATP + D-Fructose 6-phosphate <=> ADP + D-Fructose 1,6-bisphosphate (R00756, EC 2.7.1.11). Catalysed by 6-phosphofructokinase 1: pfkA (I6H46_07005); ATP-dependent phosphofructokinase / diphosphate-dependent phosphofructokinase: I6H46_04855.
4) D-Fructose 1,6-bisphosphate <=> D-Glyceraldehyde 3-phosphate. D-Fructose 1,6-bisphosphate <=> Glycerone phosphate + D-Glyceraldehyde 3-phosphate (R01068, EC 4.1.2.13). Catalysed by fructose-bisphosphate aldolase, class II: I6H46_05295, fba (I6H46_09260).

## Further reactions
* meso-2,6-Diaminoheptanedioate => L-Lysine. meso-2,6-Diaminoheptanedioate <=> L-Lysine + CO2 (R00451, EC 4.1.1.20). Catalysed by diaminopimelate decarboxylase: I6H46_01750.
* L-Threonine => 2-Oxobutanoate. L-Threonine <=> 2-Oxobutanoate + Ammonia (R00996, EC 4.3.1.19). Catalysed by threonine dehydratase: I6H46_01965.
* L-Methionine => S-Adenosyl-L-methionine. Orthophosphate + Diphosphate + S-Adenosyl-L-methionine <=> ATP + L-Methionine + H2O (R00177, EC 2.5.1.6). Catalysed by S-adenosylmethionine synthetase: I6H46_03470.
* S-Adenosyl-L-methionine <=> S-Adenosyl-L-homocysteine (R10404, EC 2.1.1.-). Catalysed by putative AdoMet-dependent methyltransferase: I6H46_08130.
* Carbamoyl phosphate + L-Ornithine => L-Citrulline. Carbamoyl phosphate + L-Ornithine <=> Orthophosphate + L-Citrulline (R01398, EC 2.1.3.3). Catalysed by ornithine carbamoyltransferase: argF (I6H46_00400).
* 3-Phospho-D-glycerate <=> 3-Phosphonooxypyruvate. 3-Phospho-D-glycerate + NAD+ <=> 3-Phosphonooxypyruvate + NADH + H+ (R01513, EC 1.1.1.95). Catalysed by D-3-phosphoglycerate dehydrogenase / 2-oxoglutarate reductase: I6H46_02605.
* Prephenate => Phenylpyruvate. Prephenate <=> Phenylpyruvate + H2O + CO2 (R01373, EC 4.2.1.51). Catalysed by chorismate mutase / prephenate dehydratase: I6H46_04555.
* Isocitrate => 2-Oxoglutarate. Isocitrate + NAD+ <=> 2-Oxoglutarate + CO2 + NADH + H+ (R00709, EC 1.1.1.41). Catalysed by isocitrate dehydrogenase (NAD+): I6H46_01325.
* L-Arogenate => L-Phenylalanine. L-Arogenate <=> L-Phenylalanine + H2O + CO2 (R00691, EC 4.2.1.51). Catalysed by chorismate mutase / prephenate dehydratase: I6H46_04555.
* D-Ribose 5-phosphate => 5-Phospho-alpha-D-ribose 1-diphosphate. ATP + D-Ribose 5-phosphate <=> AMP + 5-Phospho-alpha-D-ribose 1-diphosphate (R01049, EC 2.7.6.1). Catalysed by ribose-phosphate pyrophosphokinase: I6H46_08285.
* L-Histidinol phosphate => L-Histidinol. L-Histidinol phosphate + H2O <=> L-Histidinol + Orthophosphate (R03013, EC 3.1.3.15). Catalysed by histidinol-phosphatase (PHP family): I6H46_04900.
* L-Aspartate => L-Asparagine. ATP + L-Aspartate + Ammonia <=> AMP + Diphosphate + L-Asparagine (R00483, EC 6.3.1.1). Catalysed by aspartate--ammonia ligase: I6H46_05365.
* L-Glutamate => L-Glutamine. ATP + L-Glutamate + Ammonia <=> ADP + Orthophosphate + L-Glutamine (R00253, EC 6.3.1.2). Catalysed by glutamine synthetase: I6H46_01245.
* L-Glutamine => L-Glutamate. 2 L-Glutamate + NADP+ <=> L-Glutamine + 2-Oxoglutarate + NADPH + H+ (R00114, EC 1.4.1.13). Catalysed by glutamate synthase (NADPH) small chain: gltA (I6H46_05600).
* L-Threonine <=> Glycine. L-Threonine <=> Glycine + Acetaldehyde (R00751, EC 4.1.2.48). Catalysed by threonine aldolase: I6H46_03600.
* L-Serine => Pyruvate. L-Serine <=> Pyruvate + Ammonia (R00220, EC 4.3.1.17, 4.3.1.19). Catalysed by L-serine dehydratase: sdaAB (I6H46_03375), sdaAA (I6H46_03380), sdaAA (I6H46_08980), sdaAB (I6H46_08985); threonine dehydratase: I6H46_01965.
* (S)-1-Pyrroline-5-carboxylate => L-Proline. L-Proline + NAD+ <=> (S)-1-Pyrroline-5-carboxylate + NADH + H+ (R01248, EC 1.5.1.2). Catalysed by pyrroline-5-carboxylate reductase: proC.
* O-Phospho-L-serine => L-Cysteine. O-Phospho-L-serine + Hydrogen sulfide <=> L-Cysteine + Orthophosphate (R07274, EC 2.5.1.47). Catalysed by cysteine synthase: cysK.

## Modules complete in this genome
* Cysteine biosynthesis, serine => cysteine (M00021)
* Glycolysis, core module involving three-carbon compounds (M00002)
* PRPP biosynthesis, ribose-5P => PRPP (M00005)
* Pentose phosphate pathway, non-oxidative phase, fructose-6P => ribose-5P (M00007)
* Proline biosynthesis, glutamate => proline (M00015)
